One subsystem of 1572656.0 (lanl/friendlyNets), a genome-scale metabolic model of Ruminococcaceae bacterium CPB6: 9 reactions and 5 genes.
The model file names no subsystems; reactions are grouped by the subsystem or pathway that their identifiers have in BiGG, VMH, KEGG or MetaCyc, so a group may be only a fragment of its pathway.

reaction | equation | compartment | EC | gene rule | PMID
D-ribulose 5-phosphate formate-lyase (L-3,4-dihydroxybutan-2-one 4-phosphate-forming) | D-Ribulose5-phosphate → Formate + 3-4-dihydroxy-2-butanone4-phosphate + H+ | cytosol | 4.1.99.12 | WP_086035929.1 | -
5-amino-6-(D-ribitylamino)uracil butanedionetransferase | 4--1-D-Ribitylamino-5-aminouracil + 3-4-dihydroxy-2-butanone4-phosphate → 6-7-Dimethyl-8--1-D-ribityllumazine + 2 H2O + Phosphate + H+ | cytosol | 2.5.1.78 | WP_086035930.1 | -
6,7-Dimethyl-8-(1-D-ribityl)lumazine:6,7-dimethyl-8-(1-D-ribityl)lumazine 2,3-butanediyltransferase | H+ + 2 6-7-Dimethyl-8--1-D-ribityllumazine → Riboflavin + 4--1-D-Ribitylamino-5-aminouracil | cytosol | 2.5.1.9 | WP_086035928.1 | -
ATP:riboflavin 5'-phosphotransferase | Riboflavin + ATP → FMN + ADP + H+ | cytosol | 2.7.1.26 | WP_157659004.1 | -
ATP:FMN adenylyltransferase | ATP + FMN → FAD + PPi | cytosol | 2.7.7.2 | WP_157659004.1 | -
GTP 7,8-8,9-dihydrolase (diphosphate-forming) | 3 H2O + GTP → 2,5-Diamino-6-(5'-phosphoribosylamino)-4-pyrimidineone + PPi + Formate + 3 H+ | cytosol | 3.5.4.25 | WP_086035929.1 | -
2,5-Diamino-6-hydroxy-4-(5-phosphoribosylamino)-pyrimidine 2-aminohydrolase | H2O + H+ + 2,5-Diamino-6-(5'-phosphoribosylamino)-4-pyrimidineone → 5-Amino-6--5-phosphoribosylaminouracil + NH3 | cytosol | 3.5.4.26 | WP_086035927.1 | -
5-amino-6-(5-phosphoribitylamino)uracil:NADP+ 1'-oxidoreductase | 5-Amino-6--5-phosphoribitylaminouracil + NADP ⇌ NADPH + H+ + 5-Amino-6--5-phosphoribosylaminouracil | cytosol | 1.1.1.193 | WP_086035927.1 | -
2,5-diamino-6-ribitylamino-4(3H)-pyrimidinone 5'-phosphate deaminase | 2,5-diamino-6-ribitylamino-4(3H)-pyrimidinone 5'-phosphate + H2O + H+ → NH3 + 5-Amino-6--5-phosphoribitylaminouracil | cytosol | 3.5.4.- | WP_086035927.1 | -

Genes: WP_086035929.1, WP_157659004.1, WP_086035930.1, WP_086035928.1, WP_086035927.1

Subsystem: Riboflavin metabolism